# Purine metabolism - Bradyrhizobium sp. BWC-3-1
KEGG pathway brah00230
Organism: Bradyrhizobium sp. BWC-3-1
Derived from the reference map by orthology, which does not show that the pathway is active here.
Only part of this genome's gene assignments is listed here.
Class: Metabolism > Nucleotide metabolism

Reactions
- 5-Phospho-alpha-D-ribose 1-diphosphate + L-Glutamine => 5-Phosphoribosylamine. 5-Phosphoribosylamine + Diphosphate + L-Glutamate <=> L-Glutamine + 5-Phospho-alpha-D-ribose 1-diphosphate + H2O (R01072, EC 2.4.2.14). Catalysed by amidophosphoribosyltransferase: purF (RX329_25870).
- 5'-Phosphoribosyl-N-formylglycinamide => 2-(Formamido)-N1-(5'-phosphoribosyl)acetamidine. ATP + 5'-Phosphoribosyl-N-formylglycinamide + L-Glutamine + H2O <=> ADP + Orthophosphate + 2-(Formamido)-N1-(5'-phosphoribosyl)acetamidine + L-Glutamate (R04463, EC 6.3.5.3). Catalysed by phosphoribosylformylglycinamidine synthase subunit PurL: purL (RX329_15790).
- 2-(Formamido)-N1-(5'-phosphoribosyl)acetamidine => Aminoimidazole ribotide. ATP + 2-(Formamido)-N1-(5'-phosphoribosyl)acetamidine <=> ADP + Orthophosphate + Aminoimidazole ribotide (R04208, EC 6.3.3.1). Catalysed by phosphoribosylformylglycinamidine cyclo-ligase: purM (RX329_25550).
- 1-(5'-Phosphoribosyl)-5-amino-4-imidazolecarboxamide => 1-(5'-Phosphoribosyl)-5-formamido-4-imidazolecarboxamide. 10-Formyltetrahydrofolate + 1-(5'-Phosphoribosyl)-5-amino-4-imidazolecarboxamide <=> Tetrahydrofolate + 1-(5'-Phosphoribosyl)-5-formamido-4-imidazolecarboxamide (R04560, EC 2.1.2.3). Catalysed by phosphoribosylaminoimidazolecarboxamide formyltransferase / IMP cyclohydrolase: purH (RX329_01270).
- 1-(5'-Phosphoribosyl)-5-formamido-4-imidazolecarboxamide <=> IMP. IMP + H2O <=> 1-(5'-Phosphoribosyl)-5-formamido-4-imidazolecarboxamide (R01127, EC 3.5.4.10). Catalysed by phosphoribosylaminoimidazolecarboxamide formyltransferase / IMP cyclohydrolase: purH.
- IMP => Inosine. IMP + H2O <=> Inosine + Orthophosphate (R01126, EC 3.1.3.5). Catalysed by 5'/3'-nucleotidase: surE (RX329_21815).
- AMP => Adenosine. AMP + H2O <=> Adenosine + Orthophosphate (R00183, EC 3.1.3.5). Catalysed by 5'/3'-nucleotidase: surE.
- (S)-Allantoin <=> Allantoate. (S)-Allantoin + H2O <=> Allantoate (R02425, EC 3.5.2.5). Catalysed by allantoinase: puuE (RX329_13405).
- GMP => Guanosine. GMP + H2O <=> Guanosine + Orthophosphate (R01227, EC 3.1.3.5). Catalysed by 5'/3'-nucleotidase: surE.
- dAMP <=> Deoxyadenosine. dAMP + H2O <=> Deoxyadenosine + Orthophosphate (R02088, EC 3.1.3.5). Catalysed by 5'/3'-nucleotidase: surE.
- Xanthosine 5'-phosphate => Xanthosine. Xanthosine 5'-phosphate + H2O <=> Xanthosine + Orthophosphate (R02719, EC 3.1.3.5). Catalysed by 5'/3'-nucleotidase: surE.
- Urea => HCO3- + Ammonia. Urea + 2 H2O <=> HCO3- + 2 Ammonia (R13420, EC 3.5.1.5). Catalysed by urease subunit alpha: ureC (RX329_38775).
- ATP => AMP. ATP + H2O <=> AMP + Diphosphate (R00087, EC 3.6.1.9). Catalysed by nucleoside triphosphate diphosphatase: mazG (RX329_23125).
- dGMP <=> Deoxyguanosine. dGMP + H2O <=> Deoxyguanosine + Orthophosphate (R01968, EC 3.1.3.5). Catalysed by 5'/3'-nucleotidase: surE.
- GTP => GMP. GTP + H2O <=> GMP + Diphosphate (R00426, EC 3.6.1.9). Catalysed by nucleoside triphosphate diphosphatase: mazG.
- ITP => IMP. ITP + H2O <=> IMP + Diphosphate (R00720, EC 3.6.1.66, 3.6.1.8). Catalysed by nucleoside triphosphate diphosphatase: mazG.
- alpha-D-Ribose 1-phosphate <=> D-Ribose 5-phosphate (R01057, EC 5.4.2.2). Catalysed by phosphoglucomutase: pgm (RX329_34335).
- 3'-AMP => Adenosine. 3'-AMP + H2O <=> Adenosine + Orthophosphate (R01562, EC 3.1.3.6). Catalysed by 5'/3'-nucleotidase: surE.
- Guanosine 3'-phosphate => Guanosine. Guanosine 3'-phosphate + H2O <=> Guanosine + Orthophosphate (R02148, EC 3.1.3.6). Catalysed by 5'/3'-nucleotidase: surE.
- Sulfate => Adenylyl sulfate. ATP + Sulfate <=> Diphosphate + Adenylyl sulfate (R00529, EC 2.7.7.4). Catalysed by bifunctional enzyme CysN/CysC: cysC (RX329_38695); sulfate adenylyltransferase subunit 2: cysD (RX329_38690).
- Adenylyl sulfate => 3'-Phosphoadenylyl sulfate. ATP + Adenylyl sulfate <=> ADP + 3'-Phosphoadenylyl sulfate (R00509, EC 2.7.1.25). Catalysed by bifunctional enzyme CysN/CysC: cysC.

Modules complete in this genome
- De novo purine biosynthesis, PRPP + glutamine => IMP (M00048)
